One subsystem of bin53.fa_assembly.RAST.mdl (vicru93/Community-scale-metabolic-modelling-in-AD), a genome-scale metabolic model of an organism or community that the file does not name: 6 reactions and 8 genes.
The model file names no subsystems; reactions are grouped by the subsystem or pathway that their identifiers have in BiGG, VMH, KEGG or MetaCyc, so a group may be only a fragment of its pathway.

- 3 NADH + 5 H+ + Nitrite → 2 H2O + 3 NAD + NH3 in the cytosol. ammonium-hydroxide:NADP+ oxidoreductase (EC 1.7.1.15, 1.7.1.4, 1.6.6.-), encoded by bin53.fa_assembly.RAST.CDS.267_mRNA and bin53.fa_assembly.RAST.CDS.981_mRNA and bin53.fa_assembly.RAST.CDS.268_mRNA and bin53.fa_assembly.RAST.CDS.981 and bin53.fa_assembly.RAST.CDS.268 and bin53.fa_assembly.RAST.CDS.267. Rhea 24631; KEGG R00787; MetaNetX MNXR102062.
- H2O + NAD + NH3 ⇌ NADH + 2 H+ + Hydroxylamine in the cytosol. ammonia:NAD+ oxidoreductase (EC 1.7.1.10, 1.7.99.1), encoded by bin53.fa_assembly.RAST.CDS.1150_mRNA and bin53.fa_assembly.RAST.CDS.1150. Rhea 20584; KEGG R00143; MetaNetX MNXR100556.
- 3 NADPH + 5 H+ + Nitrite → 2 H2O + 3 NADP + NH3 in the cytosol. Nitrite reductase (NAD(P)H) (EC 1.7.1.4), encoded by bin53.fa_assembly.RAST.CDS.267_mRNA and bin53.fa_assembly.RAST.CDS.981_mRNA and bin53.fa_assembly.RAST.CDS.268_mRNA and bin53.fa_assembly.RAST.CDS.981 and bin53.fa_assembly.RAST.CDS.268 and bin53.fa_assembly.RAST.CDS.267. Rhea 24635; KEGG R00789; MetaNetX MNXR102063.
- 2 H+ + Carbamate → CO2 + NH3 in the cytosol. carbamate hydro-lyase (EC 4.2.1.104, 3.5.1.110), no gene assigned. Rhea 15650, 15652; KEGG R07316; MetaNetX MNXR96481.
- H2O + CO2 → H+ + H2CO3 in the cytosol. carbonate hydro-lyase (carbon-dioxide-forming) (EC 4.2.1.1), no gene assigned. Rhea 10751; KEGG R10092, R00132; MetaNetX MNXR100482, MNXR138493.
- 8 H+ + Nitrite + 6 Cytochrome c2+ → 2 H2O + NH3 + 6 Cytochrome c3+ in the cytosol. ammonia:ferricytochrome-c oxidoreductase (EC 1.7.2.2), no gene assigned. Rhea 13092; KEGG R05712; MetaNetX MNXR139391.

Genes: bin53.fa_assembly.RAST.CDS.267_mRNA, bin53.fa_assembly.RAST.CDS.981_mRNA, bin53.fa_assembly.RAST.CDS.268_mRNA, bin53.fa_assembly.RAST.CDS.981, bin53.fa_assembly.RAST.CDS.268, bin53.fa_assembly.RAST.CDS.267, bin53.fa_assembly.RAST.CDS.1150_mRNA, bin53.fa_assembly.RAST.CDS.1150

Subsystem: Nitrogen metabolism